filtered-Reactions.tbl (DriesClose/Validation-PaRMMoSaHN): EXC-STARCH-N27
Organism: an organism or community that the file does not name
8 reactions and 18 genes.

1. ATP phosphohydrolase (protein-secreting), EC 7.1.2.2, 3.6.3.14
   H2O + ATP → H+ + ADP + Phosphate  (cytosol)
   Genes: ((BPNJPA_13675 or BPNJPA_14265 or BPNJPA_14785) and BPNJPA_14775) or BPNJPA_03120 or BPNJPA_03185 or BPNJPA_04780 or BPNJPA_08015 or BPNJPA_08020 or BPNJPA_11895 or BPNJPA_12110 or BPNJPA_13490 or BPNJPA_15220 or BPNJPA_15245
   KEGG R00086; MetaNetX MNXR96131

2. ATP phosphohydrolase (disaccharide-importing), EC 3.6.3.18, 7.5.2.2
   H2O [cytosol] + ATP [cytosol] + Amylotriose [extracellular space] → H+ [cytosol] + ADP [cytosol] + Phosphate [cytosol] + Amylotriose [cytosol]
   Genes: BPNJPA_03120 or BPNJPA_09160 or BPNJPA_15220 or BPNJPA_15245
   MetaNetX MNXR101358

3. alpha-amylase, EC 3.2.1.1
   Starch ⇌ Dextrin  (cytosol)
   Genes: BPNJPA_01000

4. alpha or beta glcosidase (acting on maltotridecaose), EC 3.2.1.1
   6 H2O + Maltotridecaose-e0 → D-Glucose + 6 Maltose  (extracellular space)
   Genes: BPNJPA_01000

5. Maltose-ABC transport, EC 3.6.3.18, 3.6.3.19, 3.A.1.1.-
   H2O [cytosol] + ATP [cytosol] + Maltose [extracellular space] → H+ [cytosol] + Maltose [cytosol] + ADP [cytosol] + Phosphate [cytosol]
   Genes: BPNJPA_02680 or BPNJPA_03120 or BPNJPA_09160 or BPNJPA_14415 or BPNJPA_15220 or BPNJPA_15245
   MetaNetX MNXR101362

6. alpha or beta glcosidase (acting on maltooctaose), EC 3.2.1.1
   3 H2O + Maltooctaose-e0 → 4 Maltose  (extracellular space)
   Genes: BPNJPA_01000

7. alpha or beta glcosidase (acting on maltohexose), EC 3.2.1.1
   2 H2O + Maltohexaose-e0 → 3 Maltose  (extracellular space)
   Genes: BPNJPA_01000

8. alpha or beta glcosidase (acting on maltoundecaose), EC 3.2.1.1
   5 H2O + Maltoundecaose-e0 → D-Glucose + 5 Maltose  (extracellular space)
   Genes: BPNJPA_01000

Genes: BPNJPA_13675, BPNJPA_14265, BPNJPA_14785, BPNJPA_14775, BPNJPA_03120, BPNJPA_03185, BPNJPA_04780, BPNJPA_08015, BPNJPA_08020, BPNJPA_11895, BPNJPA_12110, BPNJPA_13490, BPNJPA_15220, BPNJPA_15245, BPNJPA_02680, BPNJPA_09160, BPNJPA_14415, BPNJPA_01000